Bacterial chemotaxis - Mannheimia haemolytica D153
KEGG pathway mhae02030
Organism: Mannheimia haemolytica D153 (Prokaryotes > Bacteria > other Gammaproteobacteria > Mannheimia)
The steps and any description are KEGG's general ones. This genome's genes are matched to them by orthology.
Class: Cellular Processes > Cell motility

Interactions and regulation (reference wiring, genes placed by orthology):
Maltose activates malE.
D-Ribose activates F382_07700 [rbsB]/F382_07990 [rbsB]/F382_10275 [rbsB].
D-Galactose activates F382_09360 [mglB]/F382_09370 [mglB].
Dipeptide activates F382_06675 [dppA] group (F382_06675 [dppA], F382_07860 [dppA], F382_09385 [dppA], F382_09455 [dppA]).

Genes:
malE (F382_04650): sugar ABC transporter substrate-binding protein [K10108]
F382_07700: LacI family transcriptional regulator [K10439]
F382_07990: hypothetical protein [K10439]
F382_10275: D-ribose transporter subunit RbsB [K10439]
F382_09360: methyl-galactoside ABC transporter substrate-binding protein [K10540]
F382_09370: methyl-galactoside ABC transporter substrate-binding protein [K10540]
F382_06675: peptide transporter [K12368]
F382_07860: peptide ABC transporter substrate-binding protein [K12368]
F382_09385: hypothetical protein [K12368]
F382_09455: peptide ABC transporter substrate-binding protein [K12368]
